Metabolic pathways - Abrus precatorius (Indian licorice) (part 3 of 14)
KEGG pathway aprc01100
Organism: Abrus precatorius (Indian licorice) (Eukaryotes > Plants > Eudicots > Pea family)
Projected from a reference pathway through KEGG orthologs, so not all of it need apply to this organism.

Photorespiration (module M00532, complete in this genome):
Step 1: D-Ribulose 1,5-bisphosphate <=> 2-Phosphoglycolate + 3-Phospho-D-glycerate. D-Ribulose 1,5-bisphosphate + Oxygen <=> 3-Phospho-D-glycerate + 2-Phosphoglycolate (R03140, EC 4.1.1.39). Catalysed by ribulose-bisphosphate carboxylase large chain: rbcL; ribulose-bisphosphate carboxylase small chain: 113847419, 113868182.
Step 2: 2-Phosphoglycolate <=> Glycolate. 2-Phosphoglycolate + H2O <=> Glycolate + Orthophosphate (R01334, EC 3.1.3.18). Catalysed by phosphoglycolate phosphatase: 113861719, 113864421, 113864427.
Step 3: Glycolate + Oxygen <=> Glyoxylate + Hydrogen peroxide (R00475, EC 1.1.3.15). Catalysed by (S)-2-hydroxy-acid oxidase: 113856109, 113856193.
Step 4: Hydrogen peroxide => Oxygen. 2 Hydrogen peroxide <=> Oxygen + 2 H2O (R00009, EC 1.11.1.6). Catalysed by catalase: 113848514, 113865186.
Step 5: From the product of step 3: Glyoxylate + L-Glutamate <=> 2-Oxoglutarate + Glycine. Glycine + 2-Oxoglutarate <=> Glyoxylate + L-Glutamate (R00372, EC 2.6.1.4, 2.6.1.44). Catalysed by alanine-glyoxylate transaminase / (R)-3-amino-2-methylpropionate-pyruvate transaminase: 113849699, 113849938, 113851640, 113863270, 113873831; alanine-glyoxylate transaminase / serine-glyoxylate transaminase / serine-pyruvate transaminase: 113855732; glutamate--glyoxylate aminotransferase: 113869499.
* Alternative to step 5: Glyoxylate <=> Glycine. L-Alanine + Glyoxylate <=> Pyruvate + Glycine (R00369, EC 2.6.1.44). Catalysed by alanine-glyoxylate transaminase / (R)-3-amino-2-methylpropionate-pyruvate transaminase: 113849699, 113849938, 113851640, 113863270, 113873831; alanine-glyoxylate transaminase / serine-glyoxylate transaminase / serine-pyruvate transaminase: 113855732; glutamate--glyoxylate aminotransferase: 113869499.
Step 6: Glycine <=> L-Serine. 5,10-Methylenetetrahydrofolate + Glycine + H2O <=> Tetrahydrofolate + L-Serine (R00945, EC 2.1.2.1). Catalysed by glycine hydroxymethyltransferase: 113846614, 113848060, 113849537, 113853888, 113858533, 113863740, 113871645.
Step 7: L-Serine + Glyoxylate <=> Hydroxypyruvate + Glycine (R00588, EC 2.6.1.45). Catalysed by alanine-glyoxylate transaminase / serine-glyoxylate transaminase / serine-pyruvate transaminase: 113855732.
Step 8: Hydroxypyruvate <=> D-Glycerate. D-Glycerate + NAD+ <=> Hydroxypyruvate + NADH + H+ (R01388, EC 1.1.1.29, 1.1.1.81). Catalysed by glycerate dehydrogenase: 113873805; glyoxylate/hydroxypyruvate reductase: 113850505, 113851115, 113851116. Alternatively: D-Glycerate + NADP+ <=> Hydroxypyruvate + NADPH + H+ (R01392, EC 1.1.1.79, 1.1.1.81). Catalysed by glyoxylate/hydroxypyruvate reductase: 113850505, 113851115, 113851116; glyoxylate/succinic semialdehyde reductase: 113849657, 113856640.
Step 9: D-Glycerate <=> 3-Phospho-D-glycerate. ATP + D-Glycerate <=> ADP + 3-Phospho-D-glycerate (R01514, EC 2.7.1.31). Catalysed by D-glycerate 3-kinase: 113853630.
Step 10: From the product of step 7: Glycine <=> Ammonia. Glycine + Tetrahydrofolate + NAD+ <=> 5,10-Methylenetetrahydrofolate + Ammonia + CO2 + NADH + H+ (R01221, EC 1.4.1.27). Catalysed by glycine cleavage system P protein (glycine dehydrogenase): 113864701, 113874905; dihydrolipoyl dehydrogenase: 113847044, 113847447, 113852947; glycine cleavage system T protein (aminomethyltransferase): 113874925; glycine cleavage system H protein: 113857938, 113858842, 113868740.

Histidine biosynthesis, PRPP => histidine (module M00026, complete in this genome):
Step 1: 5-Phospho-alpha-D-ribose 1-diphosphate <=> 1-(5-Phospho-D-ribosyl)-ATP. 1-(5-Phospho-D-ribosyl)-ATP + Diphosphate <=> ATP + 5-Phospho-alpha-D-ribose 1-diphosphate (R01071, EC 2.4.2.17). Catalysed by ATP phosphoribosyltransferase: 113853124.
Step 2: 1-(5-Phospho-D-ribosyl)-ATP <=> Phosphoribosyl-AMP. 1-(5-Phospho-D-ribosyl)-ATP + H2O <=> Phosphoribosyl-AMP + Diphosphate (R04035, EC 3.6.1.31). Catalysed by phosphoribosyl-AMP cyclohydrolase / phosphoribosyl-ATP pyrophosphohydrolase: 113863087.
Step 3: Phosphoribosyl-AMP <=> 5-(5-Phospho-D-ribosylaminoformimino)-1-(5-phosphoribosyl)-imidazole-4-carboxamide. Phosphoribosyl-AMP + H2O <=> 5-(5-Phospho-D-ribosylaminoformimino)-1-(5-phosphoribosyl)-imidazole-4-carboxamide (R04037, EC 3.5.4.19). Catalysed by phosphoribosyl-AMP cyclohydrolase / phosphoribosyl-ATP pyrophosphohydrolase: 113863087.
Step 4: 5-(5-Phospho-D-ribosylaminoformimino)-1-(5-phosphoribosyl)-imidazole-4-carboxamide <=> N-(5'-Phospho-D-1'-ribulosylformimino)-5-amino-1-(5''-phospho-D-ribosyl)-4-imidazolecarboxamide (R04640, EC 5.3.1.16). Catalysed by phosphoribosylformimino-5-aminoimidazole carboxamide ribotide isomerase: 113872814.
Step 5: N-(5'-Phospho-D-1'-ribulosylformimino)-5-amino-1-(5''-phospho-D-ribosyl)-4-imidazolecarboxamide <=> D-erythro-1-(Imidazol-4-yl)glycerol 3-phosphate. N-(5'-Phospho-D-1'-ribulosylformimino)-5-amino-1-(5''-phospho-D-ribosyl)-4-imidazolecarboxamide + L-Glutamine <=> D-erythro-1-(Imidazol-4-yl)glycerol 3-phosphate + 1-(5'-Phosphoribosyl)-5-amino-4-imidazolecarboxamide + L-Glutamate (R04558, EC 4.3.2.10). Catalysed by imidazole glycerol-phosphate synthase: 113854570.
Step 6: D-erythro-1-(Imidazol-4-yl)glycerol 3-phosphate <=> 3-(Imidazol-4-yl)-2-oxopropyl phosphate. D-erythro-1-(Imidazol-4-yl)glycerol 3-phosphate <=> 3-(Imidazol-4-yl)-2-oxopropyl phosphate + H2O (R03457, EC 4.2.1.19). Catalysed by imidazoleglycerol-phosphate dehydratase: 113870777.
Step 7: 3-(Imidazol-4-yl)-2-oxopropyl phosphate <=> L-Histidinol phosphate. L-Histidinol phosphate + 2-Oxoglutarate <=> 3-(Imidazol-4-yl)-2-oxopropyl phosphate + L-Glutamate (R03243, EC 2.6.1.9). Catalysed by histidinol-phosphate aminotransferase: 113858407.
Step 8: L-Histidinol phosphate <=> L-Histidinol. L-Histidinol phosphate + H2O <=> L-Histidinol + Orthophosphate (R03013, EC 3.1.3.15). Catalysed by inositol-phosphate phosphatase / L-galactose 1-phosphate phosphatase / histidinol-phosphatase: 113864744.
Step 9: L-Histidinol <=> L-Histidinal. L-Histidinol + NAD+ <=> L-Histidinal + NADH + H+ (R03012, EC 1.1.1.23). Catalysed by histidinol dehydrogenase: 113846523, 113857441.
Step 10: L-Histidinal <=> L-Histidine. L-Histidinal + H2O + NAD+ <=> L-Histidine + NADH + H+ (R01163, EC 1.1.1.23). Catalysed by histidinol dehydrogenase: 113846523, 113857441.

De novo purine biosynthesis, PRPP + glutamine => IMP (module M00048, complete in this genome):
Step 1: 5-Phospho-alpha-D-ribose 1-diphosphate + L-Glutamine <=> 5-Phosphoribosylamine. 5-Phosphoribosylamine + Diphosphate + L-Glutamate <=> L-Glutamine + 5-Phospho-alpha-D-ribose 1-diphosphate + H2O (R01072, EC 2.4.2.14). Catalysed by amidophosphoribosyltransferase: 113864735, 113865151.
Step 2: 5-Phosphoribosylamine <=> 5'-Phosphoribosylglycinamide. ATP + 5-Phosphoribosylamine + Glycine <=> ADP + Orthophosphate + 5'-Phosphoribosylglycinamide (R04144, EC 6.3.4.13). Catalysed by phosphoribosylamine---glycine ligase: 113872269.
Step 3: 5'-Phosphoribosylglycinamide <=> 5'-Phosphoribosyl-N-formylglycinamide. 10-Formyltetrahydrofolate + 5'-Phosphoribosylglycinamide <=> Tetrahydrofolate + 5'-Phosphoribosyl-N-formylglycinamide (R04325, EC 2.1.2.2). Catalysed by phosphoribosylglycinamide formyltransferase: 113849017, 113850287.
Step 4: 5'-Phosphoribosyl-N-formylglycinamide <=> 2-(Formamido)-N1-(5'-phosphoribosyl)acetamidine. ATP + 5'-Phosphoribosyl-N-formylglycinamide + L-Glutamine + H2O <=> ADP + Orthophosphate + 2-(Formamido)-N1-(5'-phosphoribosyl)acetamidine + L-Glutamate (R04463, EC 6.3.5.3). Catalysed by phosphoribosylformylglycinamidine synthase: 113850168, 113850302.
Step 5: 2-(Formamido)-N1-(5'-phosphoribosyl)acetamidine <=> Aminoimidazole ribotide. ATP + 2-(Formamido)-N1-(5'-phosphoribosyl)acetamidine <=> ADP + Orthophosphate + Aminoimidazole ribotide (R04208, EC 6.3.3.1). Catalysed by phosphoribosylformylglycinamidine cyclo-ligase: 113855001.
Step 6: Aminoimidazole ribotide <=> 5-Carboxyamino-1-(5-phospho-D-ribosyl)imidazole. Reaction R07404. No gene is listed for this step.
Step 7: 5-Carboxyamino-1-(5-phospho-D-ribosyl)imidazole <=> 1-(5-Phospho-D-ribosyl)-5-amino-4-imidazolecarboxylate. Reaction R07405. No gene is listed for this step.
* Alternative to steps 6-7: Aminoimidazole ribotide <=> 1-(5-Phospho-D-ribosyl)-5-amino-4-imidazolecarboxylate. 1-(5-Phospho-D-ribosyl)-5-amino-4-imidazolecarboxylate <=> Aminoimidazole ribotide + CO2 (R04209, EC 4.1.1.21). Catalysed by phosphoribosylaminoimidazole carboxylase: 113872785.
Step 8: 1-(5-Phospho-D-ribosyl)-5-amino-4-imidazolecarboxylate <=> 1-(5'-Phosphoribosyl)-5-amino-4-(N-succinocarboxamide)-imidazole. ATP + 1-(5-Phospho-D-ribosyl)-5-amino-4-imidazolecarboxylate + L-Aspartate <=> ADP + Orthophosphate + 1-(5'-Phosphoribosyl)-5-amino-4-(N-succinocarboxamide)-imidazole (R04591, EC 6.3.2.6). Catalysed by phosphoribosylaminoimidazole-succinocarboxamide synthase: 113846422.
Step 9: 1-(5'-Phosphoribosyl)-5-amino-4-(N-succinocarboxamide)-imidazole <=> 1-(5'-Phosphoribosyl)-5-amino-4-imidazolecarboxamide. 1-(5'-Phosphoribosyl)-5-amino-4-(N-succinocarboxamide)-imidazole <=> Fumarate + 1-(5'-Phosphoribosyl)-5-amino-4-imidazolecarboxamide (R04559, EC 4.3.2.2). Catalysed by adenylosuccinate lyase: 113846612.
Step 10: 1-(5'-Phosphoribosyl)-5-amino-4-imidazolecarboxamide <=> 1-(5'-Phosphoribosyl)-5-formamido-4-imidazolecarboxamide. 10-Formyltetrahydrofolate + 1-(5'-Phosphoribosyl)-5-amino-4-imidazolecarboxamide <=> Tetrahydrofolate + 1-(5'-Phosphoribosyl)-5-formamido-4-imidazolecarboxamide (R04560, EC 2.1.2.3). Catalysed by phosphoribosylaminoimidazolecarboxamide formyltransferase / IMP cyclohydrolase: 113854526.
Step 11: 1-(5'-Phosphoribosyl)-5-formamido-4-imidazolecarboxamide <=> IMP. IMP + H2O <=> 1-(5'-Phosphoribosyl)-5-formamido-4-imidazolecarboxamide (R01127, EC 3.5.4.10). Catalysed by phosphoribosylaminoimidazolecarboxamide formyltransferase / IMP cyclohydrolase: 113854526.

Methionine salvage pathway (module M00034, complete in this genome):
Step 1: L-Methionine <=> S-Adenosyl-L-methionine. Orthophosphate + Diphosphate + S-Adenosyl-L-methionine <=> ATP + L-Methionine + H2O (R00177, EC 2.5.1.6). Catalysed by S-adenosylmethionine synthetase: 113846318, 113861067, 113863044, 113863966, 113869613, 113870938, 113873733.
Step 2: S-Adenosyl-L-methionine <=> S-Adenosylmethioninamine. S-Adenosyl-L-methionine + H+ <=> S-Adenosylmethioninamine + CO2 (R00178, EC 4.1.1.50). Catalysed by S-adenosylmethionine decarboxylase: 113847971, 113852149, 113860758, 113868613, 113874661.
Step 3: S-Adenosylmethioninamine <=> 5'-Methylthioadenosine. S-Adenosylmethioninamine + Putrescine <=> 5'-Methylthioadenosine + Spermidine (R01920, EC 2.5.1.16). Catalysed by spermidine synthase: 113851419, 113857909, 113868436, 113868857, 113874828.
Step 4: 5'-Methylthioadenosine <=> 5-Methylthio-D-ribose. 5'-Methylthioadenosine + H2O <=> Adenine + 5-Methylthio-D-ribose (R01401, EC 3.2.2.16). Catalysed by 5'-methylthioadenosine nucleosidase: 113864404.
Step 5: 5-Methylthio-D-ribose <=> S-Methyl-5-thio-D-ribose 1-phosphate. ATP + 5-Methylthio-D-ribose <=> ADP + S-Methyl-5-thio-D-ribose 1-phosphate (R04143, EC 2.7.1.100). Catalysed by 5-methylthioribose kinase: 113872671.
Step 6: S-Methyl-5-thio-D-ribose 1-phosphate <=> S-Methyl-5-thio-D-ribulose 1-phosphate (R04420, EC 5.3.1.23). Catalysed by methylthioribose-1-phosphate isomerase: 113849020.
Step 7: S-Methyl-5-thio-D-ribulose 1-phosphate <=> 2,3-Diketo-5-methylthiopentyl-1-phosphate. S-Methyl-5-thio-D-ribulose 1-phosphate <=> 2,3-Diketo-5-methylthiopentyl-1-phosphate + H2O (R07392, EC 4.2.1.109). Catalysed by methylthioribulose 1-phosphate dehydratase / enolase-phosphatase E1: 113853943, 113865012.
Step 8: 2,3-Diketo-5-methylthiopentyl-1-phosphate <=> 2-Hydroxy-3-keto-5-methylthiopentenyl-1-phosphate. Reaction R07393. No gene is listed for this step.
Step 9: 2-Hydroxy-3-keto-5-methylthiopentenyl-1-phosphate <=> 1,2-Dihydroxy-5-(methylthio)pent-1-en-3-one. Reaction R07394. No gene is listed for this step.
* Alternative to steps 8-9: 2,3-Diketo-5-methylthiopentyl-1-phosphate <=> 1,2-Dihydroxy-5-(methylthio)pent-1-en-3-one. 2,3-Diketo-5-methylthiopentyl-1-phosphate + H2O <=> 1,2-Dihydroxy-5-(methylthio)pent-1-en-3-one + Orthophosphate (R07395, EC 3.1.3.77). Catalysed by methylthioribulose 1-phosphate dehydratase / enolase-phosphatase E1: 113853943, 113865012.
Step 10: 1,2-Dihydroxy-5-(methylthio)pent-1-en-3-one <=> 4-Methylthio-2-oxobutanoic acid. 1,2-Dihydroxy-5-(methylthio)pent-1-en-3-one + Oxygen <=> 4-Methylthio-2-oxobutanoic acid + Formate (R07364, EC 1.13.11.54). Catalysed by 1,2-dihydroxy-3-keto-5-methylthiopentene dioxygenase: 113871000, 113871332.
Step 11: 4-Methylthio-2-oxobutanoic acid => L-Methionine. 4-Methylthio-2-oxobutanoic acid + L-Glutamate <=> L-Methionine + 2-Oxoglutarate (R07396, EC 2.6.1.5). Catalysed by tyrosine aminotransferase: 113865993. Alternatively: L-Glutamine + 4-Methylthio-2-oxobutanoic acid <=> 2-Oxoglutaramate + L-Methionine (R12507, EC 2.6.1.117). Catalysed by L-glutamine---4-(methylsulfanyl)-2-oxobutanoate aminotransferase: 113846281.

Heme biosynthesis, plants and bacteria, glutamate => heme (module M00121, complete in this genome):
Step 1: L-Glutamate <=> L-Glutamyl-tRNA(Glu). tRNA(Glu) + L-Glutamate + ATP <=> L-Glutamyl-tRNA(Glu) + Diphosphate + AMP (R05578, EC 6.1.1.17). Catalysed by glutamyl-tRNA synthetase: 113848900, 113865607.
Step 2: L-Glutamyl-tRNA(Glu) <=> (S)-4-Amino-5-oxopentanoate. L-Glutamyl-tRNA(Glu) + NADPH + H+ <=> (S)-4-Amino-5-oxopentanoate + tRNA(Glu) + NADP+ (R04109, EC 1.2.1.70). Catalysed by glutamyl-tRNA reductase: 113846458, 113849761, 113858557, 113864719.
Step 3: (S)-4-Amino-5-oxopentanoate <=> 5-Aminolevulinate. 5-Aminolevulinate <=> (S)-4-Amino-5-oxopentanoate (R02272, EC 5.4.3.8). Catalysed by glutamate-1-semialdehyde 2,1-aminomutase: 113847744, 113865857.
Step 4: 5-Aminolevulinate <=> Porphobilinogen. 2 5-Aminolevulinate <=> Porphobilinogen + 2 H2O (R00036, EC 4.2.1.24). Catalysed by porphobilinogen synthase: 113867513.
Step 5: Porphobilinogen <=> Hydroxymethylbilane. 4 Porphobilinogen + H2O <=> Hydroxymethylbilane + 4 Ammonia (R00084, EC 2.5.1.61). Catalysed by hydroxymethylbilane synthase: 113868815, 113869593.
Step 6: Hydroxymethylbilane <=> Uroporphyrinogen III. Hydroxymethylbilane <=> Uroporphyrinogen III + H2O (R03165, EC 4.2.1.75). Catalysed by uroporphyrinogen-III synthase: 113864353.
Step 7: Uroporphyrinogen III <=> Coproporphyrinogen III. Uroporphyrinogen III <=> Coproporphyrinogen III + 4 CO2 (R03197, EC 4.1.1.37). Catalysed by uroporphyrinogen decarboxylase: 113849670, 113854608.
Step 8: Coproporphyrinogen III <=> Protoporphyrinogen IX. Coproporphyrinogen III + Oxygen <=> Protoporphyrinogen IX + 2 CO2 + 2 H2O (R03220, EC 1.3.3.3). Catalysed by coproporphyrinogen III oxidase: 113874970.
Step 9: Protoporphyrinogen IX <=> Protoporphyrin. Protoporphyrinogen IX + 3 Oxygen <=> Protoporphyrin + 3 Hydrogen peroxide (R03222, EC 1.3.3.4). Catalysed by protoporphyrinogen/coproporphyrinogen III oxidase: 113862808, 113872076.
Step 10: Protoporphyrin <=> Heme. Protoporphyrin + Fe2+ <=> Heme + 2 H+ (R00310, EC 4.98.1.1). Catalysed by protoporphyrin/coproporphyrin ferrochelatase: 113854015, 113863936, 113866358, 113869161.

Phylloquinone biosynthesis, chorismate (+ phytyl-PP) => phylloquinol (module M00932, complete in this genome):
Step 1: Chorismate <=> Isochorismate (R01717, EC 5.4.4.2). Catalysed by menaquinone-specific isochorismate synthase: 113849128; isochorismate synthase / 2-succinyl-5-enolpyruvyl-6-hydroxy-3-cyclohexene-1-carboxylate synthase / 2-succinyl-6-hydroxy-2,4-cyclohexadiene-1-carboxylate synthase / o-succinylbenzoate synthase: 113858177.
Step 2: Isochorismate <=> 2-Succinyl-5-enolpyruvyl-6-hydroxy-3-cyclohexene-1-carboxylate. Isochorismate + 2-Oxoglutarate <=> 2-Succinyl-5-enolpyruvyl-6-hydroxy-3-cyclohexene-1-carboxylate + CO2 (R08165, EC 2.2.1.9). Catalysed by isochorismate synthase / 2-succinyl-5-enolpyruvyl-6-hydroxy-3-cyclohexene-1-carboxylate synthase / 2-succinyl-6-hydroxy-2,4-cyclohexadiene-1-carboxylate synthase / o-succinylbenzoate synthase: 113858177.
Step 3: 2-Succinyl-5-enolpyruvyl-6-hydroxy-3-cyclohexene-1-carboxylate <=> (1R,6R)-6-Hydroxy-2-succinylcyclohexa-2,4-diene-1-carboxylate. 2-Succinyl-5-enolpyruvyl-6-hydroxy-3-cyclohexene-1-carboxylate <=> (1R,6R)-6-Hydroxy-2-succinylcyclohexa-2,4-diene-1-carboxylate + Pyruvate (R08166, EC 4.2.99.20). Catalysed by isochorismate synthase / 2-succinyl-5-enolpyruvyl-6-hydroxy-3-cyclohexene-1-carboxylate synthase / 2-succinyl-6-hydroxy-2,4-cyclohexadiene-1-carboxylate synthase / o-succinylbenzoate synthase: 113858177.
Step 4: (1R,6R)-6-Hydroxy-2-succinylcyclohexa-2,4-diene-1-carboxylate <=> 2-Succinylbenzoate. 2-Succinylbenzoate + H2O <=> (1R,6R)-6-Hydroxy-2-succinylcyclohexa-2,4-diene-1-carboxylate (R04031, EC 4.2.1.113). Catalysed by isochorismate synthase / 2-succinyl-5-enolpyruvyl-6-hydroxy-3-cyclohexene-1-carboxylate synthase / 2-succinyl-6-hydroxy-2,4-cyclohexadiene-1-carboxylate synthase / o-succinylbenzoate synthase: 113858177.
Step 5: 2-Succinylbenzoate <=> 2-Succinylbenzoyl-CoA. ATP + 2-Succinylbenzoate + CoA <=> AMP + Diphosphate + 2-Succinylbenzoyl-CoA (R04030, EC 6.2.1.26). Catalysed by o-succinylbenzoate---CoA ligase: 113853250.
Step 6: 2-Succinylbenzoyl-CoA <=> 1,4-Dihydroxy-2-naphthoyl-CoA. 2-Succinylbenzoyl-CoA <=> 1,4-Dihydroxy-2-naphthoyl-CoA + H2O (R07263, EC 4.1.3.36). Catalysed by naphthoate synthase: 113858289.
Step 7: 1,4-Dihydroxy-2-naphthoyl-CoA <=> 1,4-Dihydroxy-2-naphthoate. 1,4-Dihydroxy-2-naphthoyl-CoA + H2O <=> 1,4-Dihydroxy-2-naphthoate + CoA (R07262, EC 3.1.2.28). Catalysed by 1,4-dihydroxy-2-naphthoyl-CoA hydrolase: 113852487, 113863536.
Step 8: 1,4-Dihydroxy-2-naphthoate <=> 2-Carboxy-1,4-naphthoquinone. Reaction R12254. No gene is listed for this step.
Step 9: 2-Carboxy-1,4-naphthoquinone + Phytyl diphosphate <=> 2-Phytyl-1,4-naphthoquinone. Phytyl diphosphate + 2-Carboxy-1,4-naphthoquinone <=> 2-Phytyl-1,4-naphthoquinone + Diphosphate + CO2 (R12255, EC 2.5.1.130). Catalysed by 2-carboxy-1,4-naphthoquinone phytyltransferase: 113857810.
Step 10: 2-Phytyl-1,4-naphthoquinone <=> Demethylphylloquinol. 2-Phytyl-1,4-naphthoquinone + NADPH + H+ <=> Demethylphylloquinol + NADP+ (R11061, EC 1.6.5.12). Catalysed by demethylphylloquinone reductase: 113854729.
Step 11: Demethylphylloquinol <=> Phylloquinol. Demethylphylloquinol + S-Adenosyl-L-methionine <=> Phylloquinol + S-Adenosyl-L-homocysteine (R04994, EC 2.1.1.329). Catalysed by demethylphylloquinol methyltransferase: 113869602.

Riboflavin biosynthesis, plants and bacteria, GTP => riboflavin/FMN/FAD (module M00125, complete in this genome):
Step 1: GTP <=> 2,5-Diamino-6-(5-phospho-D-ribosylamino)pyrimidin-4(3H)-one. GTP + 4 H2O <=> Formate + 2,5-Diamino-6-(5-phospho-D-ribosylamino)pyrimidin-4(3H)-one + 2 Orthophosphate (R00425, EC 3.5.4.25). Catalysed by 3,4-dihydroxy 2-butanone 4-phosphate synthase / GTP cyclohydrolase II: 113849498, 113854809, 113857615, 113872482.
Step 2: 2,5-Diamino-6-(5-phospho-D-ribosylamino)pyrimidin-4(3H)-one <=> 5-Amino-6-(5'-phosphoribosylamino)uracil. 2,5-Diamino-6-(5-phospho-D-ribosylamino)pyrimidin-4(3H)-one + H2O <=> 5-Amino-6-(5'-phosphoribosylamino)uracil + Ammonia (R03459, EC 3.5.4.26). Catalysed by diaminohydroxyphosphoribosylaminopyrimidine deaminase / 5-amino-6-(5-phosphoribosylamino)uracil reductase: 113849107, 113862483, 113863942.
Step 3: 5-Amino-6-(5'-phosphoribosylamino)uracil <=> 5-Amino-6-(5'-phospho-D-ribitylamino)uracil. 5-Amino-6-(5'-phospho-D-ribitylamino)uracil + NADP+ <=> 5-Amino-6-(5'-phosphoribosylamino)uracil + NADPH + H+ (R03458, EC 1.1.1.193). Catalysed by diaminohydroxyphosphoribosylaminopyrimidine deaminase / 5-amino-6-(5-phosphoribosylamino)uracil reductase: 113849107, 113862483, 113863942.
Step 4: 5-Amino-6-(5'-phospho-D-ribitylamino)uracil <=> 5-Amino-6-(1-D-ribitylamino)uracil. 5-Amino-6-(5'-phospho-D-ribitylamino)uracil + H2O <=> 5-Amino-6-(1-D-ribitylamino)uracil + Orthophosphate (R07280, EC 3.1.3.104). Catalysed by FMN hydrolase / 5-amino-6-(5-phospho-D-ribitylamino)uracil phosphatase: 113863879; 5-amino-6-(5-phospho-D-ribitylamino)uracil phosphatase: 113854820.
Step 5: New starting compound: D-Ribulose 5-phosphate <=> L-3,4-Dihydroxybutan-2-one 4-phosphate. D-Ribulose 5-phosphate <=> L-3,4-Dihydroxybutan-2-one 4-phosphate + Formate (R07281, EC 4.1.99.12). Catalysed by 3,4-dihydroxy 2-butanone 4-phosphate synthase / GTP cyclohydrolase II: 113849498, 113854809, 113857615, 113872482.
Step 6: 5-Amino-6-(1-D-ribitylamino)uracil + L-3,4-Dihydroxybutan-2-one 4-phosphate <=> 6,7-Dimethyl-8-(D-ribityl)lumazine. 5-Amino-6-(1-D-ribitylamino)uracil + L-3,4-Dihydroxybutan-2-one 4-phosphate <=> 6,7-Dimethyl-8-(D-ribityl)lumazine + 2 H2O + Orthophosphate (R04457, EC 2.5.1.78). Catalysed by 6,7-dimethyl-8-ribityllumazine synthase: 113858353.
Step 7: 6,7-Dimethyl-8-(D-ribityl)lumazine <=> Riboflavin. 2 6,7-Dimethyl-8-(D-ribityl)lumazine <=> Riboflavin + 5-Amino-6-(1-D-ribitylamino)uracil (R00066, EC 2.5.1.9). Catalysed by riboflavin synthase: 113858612.
Step 8: Riboflavin <=> FMN. ATP + Riboflavin <=> ADP + FMN (R00549, EC 2.7.1.26). Catalysed by riboflavin kinase / FMN hydrolase: 113853570, 113857645.
Step 9: FMN <=> FAD. ATP + FMN <=> Diphosphate + FAD (R00161, EC 2.7.7.2). Catalysed by FAD synthetase: 113872523.

Leucine degradation, leucine => acetoacetate + acetyl-CoA (module M00036, complete in this genome):
Step 1: L-Leucine <=> 4-Methyl-2-oxopentanoate. L-Leucine + 2-Oxoglutarate <=> 4-Methyl-2-oxopentanoate + L-Glutamate (R01090, EC 2.6.1.42). Catalysed by branched-chain amino acid aminotransferase: 113858401, 113858581, 113859927, 113865197, 113868885.
Step 2: 4-Methyl-2-oxopentanoate + Enzyme N6-(lipoyl)lysine => [Dihydrolipoyllysine-residue (2-methylpropanoyl)transferase] S-(3-methylbutanoyl)dihydrolipoyllysine. 4-Methyl-2-oxopentanoate + Thiamin diphosphate <=> 3-Methyl-1-hydroxybutyl-ThPP + CO2 (R07601, EC 1.2.4.4). Catalysed by 2-oxoisovalerate dehydrogenase E1 component subunit alpha: 113847048, 113871198; 2-oxoisovalerate dehydrogenase E1 component subunit beta: 113860151. Then: 3-Methyl-1-hydroxybutyl-ThPP + Enzyme N6-(lipoyl)lysine <=> [Dihydrolipoyllysine-residue (2-methylpropanoyl)transferase] S-(3-methylbutanoyl)dihydrolipoyllysine + Thiamin diphosphate (R07602, EC 1.2.4.4). Catalysed by 2-oxoisovalerate dehydrogenase E1 component subunit alpha: 113847048, 113871198; 2-oxoisovalerate dehydrogenase E1 component subunit beta: 113860151.
Step 3: [Dihydrolipoyllysine-residue (2-methylpropanoyl)transferase] S-(3-methylbutanoyl)dihydrolipoyllysine <=> 3-Methylbutanoyl-CoA + Enzyme N6-(dihydrolipoyl)lysine. 3-Methylbutanoyl-CoA + Enzyme N6-(dihydrolipoyl)lysine <=> CoA + [Dihydrolipoyllysine-residue (2-methylpropanoyl)transferase] S-(3-methylbutanoyl)dihydrolipoyllysine (R04097, EC 2.3.1.168). Catalysed by 2-oxoisovalerate dehydrogenase E2 component (dihydrolipoyl transacylase): 113847331.
Step 4: Enzyme N6-(dihydrolipoyl)lysine <=> Enzyme N6-(lipoyl)lysine. Reaction R07618 (113847044, 113847447, 113852947), as in step 6 of module M00009.
Step 5: From the product of step 3: 3-Methylbutanoyl-CoA <=> 3-Methylcrotonyl-CoA. 3-Methylbutanoyl-CoA + FAD <=> 3-Methylcrotonyl-CoA + FADH2 (R04095, EC 1.3.8.4, 1.3.8.7). Catalysed by acyl-CoA dehydrogenase: 113853149; isovaleryl-CoA dehydrogenase: 113857785.
Step 6: 3-Methylcrotonyl-CoA <=> 3-Methylglutaconyl-CoA. ATP + 3-Methylcrotonyl-CoA + HCO3- <=> ADP + Orthophosphate + 3-Methylglutaconyl-CoA (R04138, EC 6.4.1.4). Catalysed by 3-methylcrotonyl-CoA carboxylase alpha subunit: 113873119; 3-methylcrotonyl-CoA carboxylase beta subunit: 113858039.
Step 7: 3-Methylglutaconyl-CoA <=> (S)-3-Hydroxy-3-methylglutaryl-CoA. (S)-3-Hydroxy-3-methylglutaryl-CoA <=> 3-Methylglutaconyl-CoA + H2O (R02085, EC 4.2.1.18). Catalysed by methylglutaconyl-CoA hydratase: 113850146.
Step 8: (S)-3-Hydroxy-3-methylglutaryl-CoA <=> Acetoacetate. (S)-3-Hydroxy-3-methylglutaryl-CoA <=> Acetyl-CoA + Acetoacetate (R01360, EC 4.1.3.4). Catalysed by hydroxymethylglutaryl-CoA lyase: 113847475, 113855609, 113863124.

Methionine biosynthesis, aspartate => homoserine => methionine (module M00017, complete in this genome):
Step 1: L-Aspartate <=> 4-Phospho-L-aspartate. ATP + L-Aspartate <=> ADP + 4-Phospho-L-aspartate (R00480, EC 2.7.2.4). Catalysed by aspartate kinase: 113861905, 113867259; bifunctional aspartokinase / homoserine dehydrogenase 1: 113849607, 113856677.
Step 2: 4-Phospho-L-aspartate <=> L-Aspartate 4-semialdehyde. L-Aspartate 4-semialdehyde + Orthophosphate + NADP+ <=> 4-Phospho-L-aspartate + NADPH + H+ (R02291, EC 1.2.1.11). Catalysed by aspartate-semialdehyde dehydrogenase: 113853988.
Step 3: L-Aspartate 4-semialdehyde <=> L-Homoserine. L-Homoserine + NAD+ <=> L-Aspartate 4-semialdehyde + NADH + H+ (R01773, EC 1.1.1.3). Catalysed by bifunctional aspartokinase / homoserine dehydrogenase 1: 113849607, 113856677. Alternatively: L-Homoserine + NADP+ <=> L-Aspartate 4-semialdehyde + NADPH + H+ (R01775, EC 1.1.1.3). Catalysed by bifunctional aspartokinase / homoserine dehydrogenase 1: 113849607, 113856677.
Step 4: L-Homoserine <=> O-Succinyl-L-homoserine. Reaction R01777. No gene is listed for this step.
Step 5: O-Succinyl-L-homoserine <=> L-Cystathionine. O-Succinyl-L-homoserine + L-Cysteine <=> L-Cystathionine + Succinate (R03260, EC 2.5.1.48). Catalysed by cystathionine gamma-synthase: 113863926.
Step 6: From the product of step 3: L-Homoserine <=> O-Phospho-L-homoserine. ATP + L-Homoserine <=> ADP + O-Phospho-L-homoserine (R01771, EC 2.7.1.39). Catalysed by homoserine kinase: 113846995.
Step 7: O-Phospho-L-homoserine <=> L-Cystathionine. O-Phospho-L-homoserine + L-Cysteine <=> L-Cystathionine + Orthophosphate (R13363, EC 2.5.1.160). Catalysed by plant cystathionine gamma-synthase: 113863926.
Step 8: L-Cystathionine <=> L-Homocysteine. L-Cystathionine + H2O <=> L-Homocysteine + Ammonia + Pyruvate (R01286, EC 4.4.1.13). Catalysed by cysteine-S-conjugate beta-lyase: 113861844.
Step 9: L-Homocysteine <=> L-Methionine. 5-Methyltetrahydropteroyltri-L-glutamate + L-Homocysteine <=> Tetrahydropteroyltri-L-glutamate + L-Methionine (R04405, EC 2.1.1.14). Catalysed by 5-methyltetrahydropteroyltriglutamate--homocysteine methyltransferase: 113855581, 113860908, 113867031.

C5 isoprenoid biosynthesis, non-mevalonate pathway (module M00096, complete in this genome):
Step 1: D-Glyceraldehyde 3-phosphate + Pyruvate <=> 1-Deoxy-D-xylulose 5-phosphate. Pyruvate + D-Glyceraldehyde 3-phosphate <=> 1-Deoxy-D-xylulose 5-phosphate + CO2 (R05636, EC 2.2.1.7). Catalysed by 1-deoxy-D-xylulose-5-phosphate synthase: 113846958, 113848452, 113852585, 113865438, 113869590, 113871623.
Step 2: 1-Deoxy-D-xylulose 5-phosphate <=> 2-C-Methyl-D-erythritol 4-phosphate. 2-C-Methyl-D-erythritol 4-phosphate + NADP+ <=> 1-Deoxy-D-xylulose 5-phosphate + NADPH + H+ (R05688, EC 1.1.1.267). Catalysed by 1-deoxy-D-xylulose-5-phosphate reductoisomerase: 113846385.
Step 3: 2-C-Methyl-D-erythritol 4-phosphate <=> 4-(Cytidine 5'-diphospho)-2-C-methyl-D-erythritol. 2-C-Methyl-D-erythritol 4-phosphate + CTP <=> 4-(Cytidine 5'-diphospho)-2-C-methyl-D-erythritol + Diphosphate (R05633, EC 2.7.7.60). Catalysed by 2-C-methyl-D-erythritol 4-phosphate cytidylyltransferase: 113845919.
Step 4: 4-(Cytidine 5'-diphospho)-2-C-methyl-D-erythritol <=> 2-Phospho-4-(cytidine 5'-diphospho)-2-C-methyl-D-erythritol. 4-(Cytidine 5'-diphospho)-2-C-methyl-D-erythritol + ATP <=> 2-Phospho-4-(cytidine 5'-diphospho)-2-C-methyl-D-erythritol + ADP (R05634, EC 2.7.1.148). Catalysed by 4-diphosphocytidyl-2-C-methyl-D-erythritol kinase: 113854839.
Step 5: 2-Phospho-4-(cytidine 5'-diphospho)-2-C-methyl-D-erythritol <=> 2-C-Methyl-D-erythritol 2,4-cyclodiphosphate. 2-Phospho-4-(cytidine 5'-diphospho)-2-C-methyl-D-erythritol <=> 2-C-Methyl-D-erythritol 2,4-cyclodiphosphate + CMP (R05637, EC 4.6.1.12). Catalysed by 2-C-methyl-D-erythritol 2,4-cyclodiphosphate synthase: 113868629.
Step 6: 2-C-Methyl-D-erythritol 2,4-cyclodiphosphate <=> 1-Hydroxy-2-methyl-2-butenyl 4-diphosphate. 2-C-Methyl-D-erythritol 2,4-cyclodiphosphate + 2 Reduced ferredoxin <=> 1-Hydroxy-2-methyl-2-butenyl 4-diphosphate + H2O + 2 Oxidized ferredoxin (R08689, EC 1.17.7.1). Catalysed by (E)-4-hydroxy-3-methylbut-2-enyl-diphosphate synthase: 113856118. Alternatively: 1-Hydroxy-2-methyl-2-butenyl 4-diphosphate + H2O + Oxidized flavodoxin <=> 2-C-Methyl-D-erythritol 2,4-cyclodiphosphate + Reduced flavodoxin (R10859, EC 1.17.7.3). Catalysed by (E)-4-hydroxy-3-methylbut-2-enyl-diphosphate synthase: 113856118.
Step 7: 1-Hydroxy-2-methyl-2-butenyl 4-diphosphate <=> Isopentenyl diphosphate. 1-Hydroxy-2-methyl-2-butenyl 4-diphosphate + 2 Reduced ferredoxin + 2 H+ <=> Isopentenyl diphosphate + 2 Oxidized ferredoxin + H2O (R05884, EC 1.17.7.4). Catalysed by 4-hydroxy-3-methylbut-2-en-1-yl diphosphate reductase: 113865887.
Step 8: Isopentenyl diphosphate <=> Dimethylallyl diphosphate (R01123, EC 5.3.3.2). Catalysed by isopentenyl-diphosphate Delta-isomerase: 113863944.

Lysine biosynthesis, DAP aminotransferase pathway, aspartate => lysine (module M00527, complete in this genome):
Step 1: L-Aspartate <=> 4-Phospho-L-aspartate. Reaction R00480 (113861905, 113867259, 113849607, 113856677), as in step 1 of module M00017.
Step 2: 4-Phospho-L-aspartate <=> L-Aspartate 4-semialdehyde. Reaction R02291 (113853988), as in step 2 of module M00017.
Step 3: L-Aspartate 4-semialdehyde <=> (2S,4S)-4-Hydroxy-2,3,4,5-tetrahydrodipicolinate. L-Aspartate 4-semialdehyde + Pyruvate <=> (2S,4S)-4-Hydroxy-2,3,4,5-tetrahydrodipicolinate + H2O (R10147, EC 4.3.3.7). Catalysed by 4-hydroxy-tetrahydrodipicolinate synthase: 113850294, 113872869.
